A KEGG organism pathway
Organism: Sphingomonas sp. KC8 (Prokaryotes > Bacteria > Alphaproteobacteria > Sphingomonas) (part 1 of 2)
The steps and any description are KEGG's general ones. This genome's genes are matched to them by orthology.

[Reaction sequence 1]
Step 1: Cob(II)yrinate a,c diamide => Adenosyl cobyrinate a,c diamide. 2 ATP + 2 Cob(II)yrinate a,c diamide + [Reduced NADPH---hemoprotein reductase] <=> 2 Triphosphate + 2 Adenosyl cobyrinate a,c diamide + [Oxidized NADPH---hemoprotein reductase] (R12184, EC 2.5.1.17). Catalysed by cob(I)alamin adenosyltransferase: KC8_11620; cob(I)alamin adenosyltransferase: KC8_10935.
Step 2: Adenosyl cobyrinate a,c diamide => Adenosyl cobyrinate hexaamide. Adenosyl cobyrinate a,c diamide + 4 L-Glutamine + 4 ATP + 4 H2O <=> Adenosyl cobyrinate hexaamide + 4 L-Glutamate + 4 Orthophosphate + 4 ADP (R05225, EC 6.3.5.10). Catalysed by adenosylcobyric acid synthase: KC8_09700.
Step 3: Adenosyl cobyrinate hexaamide => Adenosyl cobinamide. ATP + Adenosyl cobyrinate hexaamide + (R)-1-Aminopropan-2-ol <=> ADP + Orthophosphate + Adenosyl cobinamide (R07302, EC 6.3.1.10). Catalysed by cobalamin biosynthesis protein CobC: KC8_09690; adenosylcobinamide-phosphate synthase: KC8_09695.
Step 4: Adenosyl cobinamide => Adenosyl cobinamide phosphate. Adenosyl cobinamide + ATP <=> Adenosyl cobinamide phosphate + ADP (R05221, EC 2.7.1.156). Catalysed by adenosylcobinamide kinase / adenosylcobinamide-phosphate guanylyltransferase: KC8_14040. Alternatively: Adenosyl cobinamide + GTP <=> Adenosyl cobinamide phosphate + GDP (R06558, EC 2.7.1.156). Catalysed by adenosylcobinamide kinase / adenosylcobinamide-phosphate guanylyltransferase: KC8_14040.
- Alternative to steps 3-4: Adenosyl cobyrinate hexaamide => Adenosyl cobinamide phosphate. Adenosyl cobyrinate hexaamide + D-1-Aminopropan-2-ol O-phosphate + ATP <=> Adenosyl cobinamide phosphate + ADP + Orthophosphate (R06529, EC 6.3.1.10). Catalysed by cobalamin biosynthesis protein CobC: KC8_09690; adenosylcobinamide-phosphate synthase: KC8_09695.
Step 5: Adenosyl cobinamide phosphate => Adenosine-GDP-cobinamide. Adenosyl cobinamide phosphate + GTP <=> Adenosine-GDP-cobinamide + Diphosphate (R05222, EC 2.7.7.62). Catalysed by adenosylcobinamide kinase / adenosylcobinamide-phosphate guanylyltransferase: KC8_14040.
Step 6: New starting compound: Dimethylbenzimidazole => N1-(5-Phospho-alpha-D-ribosyl)-5,6-dimethylbenzimidazole. Nicotinate D-ribonucleotide + Dimethylbenzimidazole <=> Nicotinate + N1-(5-Phospho-alpha-D-ribosyl)-5,6-dimethylbenzimidazole + H+ (R04148, EC 2.4.2.21). Catalysed by nicotinate-nucleotide--dimethylbenzimidazole phosphoribosyltransferase: KC8_18050.
Step 7: N1-(5-Phospho-alpha-D-ribosyl)-5,6-dimethylbenzimidazole => alpha-Ribazole. N1-(5-Phospho-alpha-D-ribosyl)-5,6-dimethylbenzimidazole + H2O <=> alpha-Ribazole + Orthophosphate (R04594, EC 3.1.3.73). Catalysed by alpha-ribazole phosphatase: KC8_18045.
Step 8: Adenosine-GDP-cobinamide + alpha-Ribazole => Cobamide coenzyme. Cobamide coenzyme + GMP <=> Adenosine-GDP-cobinamide + alpha-Ribazole (R05223, EC 2.7.8.26). Catalysed by adenosylcobinamide-GDP ribazoletransferase: KC8_18040.

[Reaction sequence 2]
Step 1: L-Aspartate => Iminoaspartate. L-Aspartate + Oxygen <=> Iminoaspartate + Hydrogen peroxide (R00481, EC 1.4.3.16). Catalysed by L-aspartate oxidase: KC8_14930. Alternatively: L-Aspartate + NAD+ <=> Iminoaspartate + NADH + H+ (R07410, EC 1.4.1.21). Catalysed by aspartate dehydrogenase: KC8_11550. Alternatively: L-Aspartate + NADP+ <=> Iminoaspartate + NADPH + H+ (R07407, EC 1.4.1.21). Catalysed by aspartate dehydrogenase: KC8_11550.
Step 2: Iminoaspartate => Quinolinate. Quinolinate + 2 H2O + Orthophosphate <=> Iminoaspartate + Glycerone phosphate (R04292, EC 2.5.1.72). Catalysed by quinolinate synthase: KC8_00160.
Step 3: Quinolinate => Nicotinate D-ribonucleotide. Nicotinate D-ribonucleotide + Diphosphate + CO2 <=> Quinolinate + 5-Phospho-alpha-D-ribose 1-diphosphate (R03348, EC 2.4.2.19). Catalysed by nicotinate-nucleotide pyrophosphorylase (carboxylating): KC8_00165.
Step 4: Nicotinate D-ribonucleotide => Deamino-NAD+. ATP + Nicotinate D-ribonucleotide <=> Diphosphate + Deamino-NAD+ (R03005, EC 2.7.7.18). Catalysed by nicotinate-nucleotide adenylyltransferase: KC8_07620.
Step 5: Deamino-NAD+ => NAD+. ATP + Deamino-NAD+ + Ammonia <=> AMP + Diphosphate + NAD+ (R00189, EC 6.3.1.5). Catalysed by NAD+ synthase: KC8_14390.

[Reaction sequence 3]
Step 1: UMP <=> UDP. ATP + UMP <=> ADP + UDP (R00158, EC 2.7.4.22). Catalysed by uridylate kinase: KC8_07720.
Step 2: UDP <=> UTP. ATP + UDP <=> ADP + UTP (R00156, EC 2.7.4.6). Catalysed by nucleoside-diphosphate kinase: KC8_04890.
Step 3: UTP => CTP. ATP + UTP + Ammonia <=> ADP + Orthophosphate + CTP (R00571, EC 6.3.4.2). Catalysed by CTP synthase: KC8_18765. Alternatively: ATP + UTP + L-Glutamine + H2O <=> ADP + Orthophosphate + CTP + L-Glutamate (R00573, EC 6.3.4.2). Catalysed by CTP synthase: KC8_18765.
Step 4: CTP <=> CDP. ATP + CDP <=> ADP + CTP (R00570, EC 2.7.4.6). Catalysed by nucleoside-diphosphate kinase: KC8_04890.

[Reaction sequence 4]
Step 1: Pantothenate => D-4'-Phosphopantothenate. ATP + Pantothenate <=> ADP + D-4'-Phosphopantothenate (R03018, EC 2.7.1.33). Catalysed by type I pantothenate kinase: KC8_00850.
Step 2: D-4'-Phosphopantothenate => (R)-4'-Phosphopantothenoyl-L-cysteine. CTP + D-4'-Phosphopantothenate + L-Cysteine <=> CMP + Diphosphate + (R)-4'-Phosphopantothenoyl-L-cysteine (R04231, EC 6.3.2.5). Catalysed by phosphopantothenoylcysteine decarboxylase / phosphopantothenate---cysteine ligase: KC8_20060.
Step 3: (R)-4'-Phosphopantothenoyl-L-cysteine => Pantetheine 4'-phosphate. (R)-4'-Phosphopantothenoyl-L-cysteine <=> Pantetheine 4'-phosphate + CO2 (R03269, EC 4.1.1.36). Catalysed by phosphopantothenoylcysteine decarboxylase / phosphopantothenate---cysteine ligase: KC8_20060.
Step 4: Pantetheine 4'-phosphate => Dephospho-CoA. ATP + Pantetheine 4'-phosphate <=> Diphosphate + Dephospho-CoA (R03035, EC 2.7.7.3). Catalysed by pantetheine-phosphate adenylyltransferase: KC8_19795.
Step 5: Dephospho-CoA => CoA. ATP + Dephospho-CoA <=> ADP + CoA (R00130, EC 2.7.1.24). Catalysed by dephospho-CoA kinase: KC8_12650.

[Reaction sequence 5]
Step 1: Pimeloyl-[acyl-carrier protein] => 8-Amino-7-oxononanoate. Pimeloyl-[acyl-carrier protein] + L-Alanine <=> 8-Amino-7-oxononanoate + Acyl-carrier protein + CO2 (R10124, EC 2.3.1.47). Catalysed by 8-amino-7-oxononanoate synthase: KC8_16275.
Step 2: New starting compound: Pimeloyl-CoA => 8-Amino-7-oxononanoate. Pimeloyl-CoA + L-Alanine <=> 8-Amino-7-oxononanoate + CoA + CO2 (R03210, EC 2.3.1.47). Catalysed by 8-amino-7-oxononanoate synthase: KC8_16275.
Step 3: 8-Amino-7-oxononanoate => 7,8-Diaminononanoate. S-Adenosyl-L-methionine + 8-Amino-7-oxononanoate <=> S-Adenosyl-4-methylthio-2-oxobutanoate + 7,8-Diaminononanoate (R03231, EC 2.6.1.62). Catalysed by adenosylmethionine---8-amino-7-oxononanoate aminotransferase: KC8_16260.
Step 4: 7,8-Diaminononanoate => Dethiobiotin. ATP + 7,8-Diaminononanoate + CO2 <=> ADP + Orthophosphate + Dethiobiotin (R03182, EC 6.3.3.3). Catalysed by dethiobiotin synthetase: KC8_16265.
Step 5: Dethiobiotin => Biotin. Dethiobiotin + Sulfur donor + 2 S-Adenosyl-L-methionine + 2 e- + 2 H+ <=> Biotin + 2 L-Methionine + 2 5'-Deoxyadenosine (R01078, EC 2.8.1.6). Catalysed by biotin synthase: KC8_14095.

[Reaction sequence 6]
Step 1: GTP => (8S)-3',8-Cyclo-7,8-dihydroguanosine 5'-triphosphate. GTP + S-Adenosyl-L-methionine + Reduced acceptor <=> (8S)-3',8-Cyclo-7,8-dihydroguanosine 5'-triphosphate + 5'-Deoxyadenosine + L-Methionine + Acceptor (R09394, EC 4.1.99.22). Catalysed by GTP 3',8-cyclase: KC8_16380.
Step 2: (8S)-3',8-Cyclo-7,8-dihydroguanosine 5'-triphosphate => Precursor Z. (8S)-3',8-Cyclo-7,8-dihydroguanosine 5'-triphosphate + H2O <=> Precursor Z + Diphosphate (R11372, EC 4.6.1.17). Catalysed by cyclic pyranopterin monophosphate synthase: KC8_00335.
Step 3: Precursor Z => Molybdopterin. Precursor Z + 2 Thiocarboxy-[sulfur-carrier protein] <=> Molybdopterin + 2 Sulfur-carrier protein (R09395, EC 2.8.1.12). Catalysed by molybdopterin synthase catalytic subunit: KC8_04495.
Step 4: Molybdopterin => Adenylated molybdopterin. ATP + Molybdopterin <=> Diphosphate + Adenylated molybdopterin (R09726, EC 2.7.7.75). Catalysed by molybdopterin adenylyltransferase: KC8_05575.
Step 5: Adenylated molybdopterin => Molybdoenzyme molybdenum cofactor. Adenylated molybdopterin + Molybdate <=> Molybdoenzyme molybdenum cofactor + AMP + H2O (R09735, EC 2.10.1.1). Catalysed by molybdopterin molybdotransferase: KC8_00330.

[Reaction sequence 7]
Step 1: IMP => N6-(1,2-Dicarboxyethyl)-AMP. GTP + IMP + L-Aspartate <=> GDP + Orthophosphate + N6-(1,2-Dicarboxyethyl)-AMP (R01135, EC 6.3.4.4). Catalysed by adenylosuccinate synthase: KC8_18685.
Step 2: N6-(1,2-Dicarboxyethyl)-AMP => AMP. N6-(1,2-Dicarboxyethyl)-AMP <=> Fumarate + AMP (R01083, EC 4.3.2.2). Catalysed by adenylosuccinate lyase: KC8_02660.
Step 3: AMP => ADP. ATP + AMP <=> 2 ADP (R00127, EC 2.7.4.3). Catalysed by adenylate kinase: KC8_13930, KC8_15585.
Step 4: ADP => ATP. ATP + NDP <=> ADP + Nucleoside triphosphate (R00331, EC 2.7.4.6). Catalysed by nucleoside-diphosphate kinase: KC8_04890.

[Reaction sequence 8]
Step 1: Octanoyl-[acp] => [Lipoyl-carrier protein E2]-N6-octanoyl-L-lysine. Octanoyl-[acp] + Lipoyl-carrier protein E2 <=> [Lipoyl-carrier protein E2]-N6-octanoyl-L-lysine + Acyl-carrier protein (R12427, EC 2.3.1.181). Catalysed by lipoyl(octanoyl) transferase: KC8_07795.
Step 2: [Lipoyl-carrier protein E2]-N6-octanoyl-L-lysine => Enzyme N6-(dihydrolipoyl)lysine. [Lipoyl-carrier protein E2]-N6-octanoyl-L-lysine + [Fe-S] cluster scaffold protein carrying a [4Fe-4S]2+ cluster + 2 S-Adenosyl-L-methionine + 2 Reduced [2Fe-2S] ferredoxin + 8 H+ <=> Enzyme N6-(dihydrolipoyl)lysine + [Fe-S] cluster scaffold protein + 2 Hydrogen sulfide + 4 Fe2+ + 2 L-Methionine + 2 5'-Deoxyadenosine + 2 Oxidized [2Fe-2S] ferredoxin (R12423, EC 2.8.1.8). Catalysed by lipoyl synthase: KC8_02595.
Step 3: From the substrate of step 1: Octanoyl-[acp] => [Glycine cleavage system H]-N6-octanoyl-L-lysine. Octanoyl-[acp] + Glycine cleavage system H <=> [Glycine cleavage system H]-N6-octanoyl-L-lysine + Acyl-carrier protein (R12428, EC 2.3.1.181). Catalysed by lipoyl(octanoyl) transferase: KC8_07795.
Step 4: [Glycine cleavage system H]-N6-octanoyl-L-lysine => Dihydrolipoylprotein. [Glycine cleavage system H]-N6-octanoyl-L-lysine + [Fe-S] cluster scaffold protein carrying a [4Fe-4S]2+ cluster + 2 S-Adenosyl-L-methionine + 2 Reduced [2Fe-2S] ferredoxin + 8 H+ <=> Dihydrolipoylprotein + [Fe-S] cluster scaffold protein + 2 Hydrogen sulfide + 4 Fe2+ + 2 L-Methionine + 2 5'-Deoxyadenosine + 2 Oxidized [2Fe-2S] ferredoxin (R12424, EC 2.8.1.8). Catalysed by lipoyl synthase: KC8_02595.

[Reaction sequence 9]
Step 1: L-Glutamate => gamma-L-Glutamyl-L-cysteine. ATP + L-Glutamate + L-Cysteine <=> ADP + Orthophosphate + gamma-L-Glutamyl-L-cysteine (R00894, EC 6.3.2.2). Catalysed by glutamate---cysteine ligase: KC8_15025.
Step 2: gamma-L-Glutamyl-L-cysteine => Glutathione. ATP + gamma-L-Glutamyl-L-cysteine + Glycine <=> ADP + Orthophosphate + Glutathione (R00497, EC 6.3.2.3). Catalysed by glutathione synthase: KC8_18850.

[Reaction sequence 10 (genes listed for only part of it)]
Step 1: L-Glutamate => L-Glutamyl-tRNA(Glu). tRNA(Glu) + L-Glutamate + ATP <=> L-Glutamyl-tRNA(Glu) + Diphosphate + AMP (R05578, EC 6.1.1.17). Catalysed by glutamyl-tRNA synthetase: KC8_04795, KC8_14385.
Step 2: L-Glutamyl-tRNA(Glu) => (S)-4-Amino-5-oxopentanoate. Reaction R04109. No gene is listed for this step.
Step 3: (S)-4-Amino-5-oxopentanoate => 5-Aminolevulinate. Reaction R02272. No gene is listed for this step.
Step 4: 5-Aminolevulinate => Porphobilinogen. 2 5-Aminolevulinate <=> Porphobilinogen + 2 H2O (R00036, EC 4.2.1.24). Catalysed by porphobilinogen synthase: KC8_10150.
Step 5: Porphobilinogen => Hydroxymethylbilane. 4 Porphobilinogen + H2O <=> Hydroxymethylbilane + 4 Ammonia (R00084, EC 2.5.1.61). Catalysed by hydroxymethylbilane synthase: KC8_14640.
Step 6: Hydroxymethylbilane => Uroporphyrinogen III. Hydroxymethylbilane <=> Uroporphyrinogen III + H2O (R03165, EC 4.2.1.75). Catalysed by uroporphyrinogen-III synthase: KC8_14645.
Step 7: Uroporphyrinogen III => Coproporphyrinogen III. Uroporphyrinogen III <=> Coproporphyrinogen III + 4 CO2 (R03197, EC 4.1.1.37). Catalysed by uroporphyrinogen decarboxylase: KC8_12630.
Step 8: Coproporphyrinogen III => Protoporphyrinogen IX. Coproporphyrinogen III + Oxygen <=> Protoporphyrinogen IX + 2 CO2 + 2 H2O (R03220, EC 1.3.3.3). Catalysed by coproporphyrinogen III oxidase: KC8_07780. Alternatively: Coproporphyrinogen III + 2 S-Adenosyl-L-methionine <=> Protoporphyrinogen IX + 2 CO2 + 2 L-Methionine + 2 5'-Deoxyadenosine (R06895, EC 1.3.98.3). Catalysed by oxygen-independent coproporphyrinogen III oxidase: KC8_16730.
Step 9: Protoporphyrinogen IX => Protoporphyrin. Protoporphyrinogen IX + 3 Acceptor <=> Protoporphyrin + 3 Reduced acceptor (R12605, EC 1.3.99.-). Catalysed by protoporphyrinogen IX oxidase: KC8_12625.
Step 10: Protoporphyrin => Heme. Protoporphyrin + Fe2+ <=> Heme + 2 H+ (R00310, EC 4.98.1.1). Catalysed by protoporphyrin/coproporphyrin ferrochelatase: KC8_08575.

[Reaction sequence 11 (genes listed for only part of it)]
Step 1: Malonyl-[acyl-carrier protein] => Malonyl-[acp] methyl ester. S-Adenosyl-L-methionine + Malonyl-[acyl-carrier protein] <=> S-Adenosyl-L-homocysteine + Malonyl-[acp] methyl ester (R09543, EC 2.1.1.197). Catalysed by malonyl-CoA O-methyltransferase: KC8_16270.
Step 2: Malonyl-[acp] methyl ester => 3-Ketoglutaryl-[acp] methyl ester. Malonyl-[acp] methyl ester + Malonyl-[acyl-carrier protein] <=> 3-Ketoglutaryl-[acp] methyl ester + CO2 + Acyl-carrier protein (R10115, EC 2.3.1.179). Catalysed by 3-oxoacyl-[acyl-carrier-protein] synthase II: KC8_03405.
Step 3: 3-Ketoglutaryl-[acp] methyl ester => 3-Hydroxyglutaryl-[acp] methyl ester. 3-Ketoglutaryl-[acp] methyl ester + NADPH + H+ <=> 3-Hydroxyglutaryl-[acp] methyl ester + NADP+ (R10116, EC 1.1.1.100). Catalysed by 3-oxoacyl-[acyl-carrier protein] reductase: KC8_00860, KC8_02360, KC8_03415, KC8_05510, KC8_06490, KC8_07075, KC8_09705, KC8_19605.
Step 4: 3-Hydroxyglutaryl-[acp] methyl ester => Enoylglutaryl-[acp] methyl ester. 3-Hydroxyglutaryl-[acp] methyl ester <=> Enoylglutaryl-[acp] methyl ester + H2O (R10117, EC 4.2.1.59). Catalysed by 3-hydroxyacyl-[acyl-carrier-protein] dehydratase: KC8_07680.
Step 5: Enoylglutaryl-[acp] methyl ester => Glutaryl-[acp] methyl ester. Enoylglutaryl-[acp] methyl ester + NADPH + H+ <=> Glutaryl-[acp] methyl ester + NADP+ (R10118, EC 1.3.1.10). Catalysed by enoyl-[acyl-carrier protein] reductase I: KC8_19965.
Step 6: Glutaryl-[acp] methyl ester => 3-Ketopimeloyl-[acp] methyl ester. Glutaryl-[acp] methyl ester + Malonyl-[acyl-carrier protein] <=> 3-Ketopimeloyl-[acp] methyl ester + CO2 + Acyl-carrier protein (R10119, EC 2.3.1.179). Catalysed by 3-oxoacyl-[acyl-carrier-protein] synthase II: KC8_03405.
Step 7: 3-Ketopimeloyl-[acp] methyl ester => 3-Hydroxypimeloyl-[acp] methyl ester. 3-Ketopimeloyl-[acp] methyl ester + NADPH + H+ <=> 3-Hydroxypimeloyl-[acp] methyl ester + NADP+ (R10120, EC 1.1.1.100). Catalysed by 3-oxoacyl-[acyl-carrier protein] reductase: KC8_00860, KC8_02360, KC8_03415, KC8_05510, KC8_06490, KC8_07075, KC8_09705, KC8_19605.
Step 8: 3-Hydroxypimeloyl-[acp] methyl ester => Enoylpimeloyl-[acp] methyl ester. 3-Hydroxypimeloyl-[acp] methyl ester <=> Enoylpimeloyl-[acp] methyl ester + H2O (R10121, EC 4.2.1.59). Catalysed by 3-hydroxyacyl-[acyl-carrier-protein] dehydratase: KC8_07680.
Step 9: Enoylpimeloyl-[acp] methyl ester => Pimeloyl-[acyl-carrier protein] methyl ester. Enoylpimeloyl-[acp] methyl ester + NADPH + H+ <=> Pimeloyl-[acyl-carrier protein] methyl ester + NADP+ (R10122, EC 1.3.1.10). Catalysed by enoyl-[acyl-carrier protein] reductase I: KC8_19965.
Step 10: Pimeloyl-[acyl-carrier protein] methyl ester => Pimeloyl-[acyl-carrier protein]. Reaction R09725. No gene is listed for this step.

[Reaction sequence 12 (genes listed for only part of it)]
Step 1: GTP => 2,5-Diamino-6-(5-phospho-D-ribosylamino)pyrimidin-4(3H)-one. GTP + 4 H2O <=> Formate + 2,5-Diamino-6-(5-phospho-D-ribosylamino)pyrimidin-4(3H)-one + 2 Orthophosphate (R00425, EC 3.5.4.25). Catalysed by GTP cyclohydrolase II: KC8_14405; 3,4-dihydroxy 2-butanone 4-phosphate synthase / GTP cyclohydrolase II: KC8_14710.
Step 2: 2,5-Diamino-6-(5-phospho-D-ribosylamino)pyrimidin-4(3H)-one => 5-Amino-6-(5'-phosphoribosylamino)uracil. 2,5-Diamino-6-(5-phospho-D-ribosylamino)pyrimidin-4(3H)-one + H2O <=> 5-Amino-6-(5'-phosphoribosylamino)uracil + Ammonia (R03459, EC 3.5.4.26). Catalysed by diaminohydroxyphosphoribosylaminopyrimidine deaminase / 5-amino-6-(5-phosphoribosylamino)uracil reductase: KC8_14720.
Step 3: 5-Amino-6-(5'-phosphoribosylamino)uracil => 5-Amino-6-(5'-phospho-D-ribitylamino)uracil. 5-Amino-6-(5'-phospho-D-ribitylamino)uracil + NADP+ <=> 5-Amino-6-(5'-phosphoribosylamino)uracil + NADPH + H+ (R03458, EC 1.1.1.193). Catalysed by diaminohydroxyphosphoribosylaminopyrimidine deaminase / 5-amino-6-(5-phosphoribosylamino)uracil reductase: KC8_14720.
Step 4: 5-Amino-6-(5'-phospho-D-ribitylamino)uracil => 5-Amino-6-(1-D-ribitylamino)uracil. Reaction R07280. No gene is listed for this step.
Step 5: New starting compound: D-Ribulose 5-phosphate => L-3,4-Dihydroxybutan-2-one 4-phosphate. D-Ribulose 5-phosphate <=> L-3,4-Dihydroxybutan-2-one 4-phosphate + Formate (R07281, EC 4.1.99.12). Catalysed by 3,4-dihydroxy 2-butanone 4-phosphate synthase / GTP cyclohydrolase II: KC8_14710.
Step 6: 5-Amino-6-(1-D-ribitylamino)uracil + L-3,4-Dihydroxybutan-2-one 4-phosphate => 6,7-Dimethyl-8-(D-ribityl)lumazine. 5-Amino-6-(1-D-ribitylamino)uracil + L-3,4-Dihydroxybutan-2-one 4-phosphate <=> 6,7-Dimethyl-8-(D-ribityl)lumazine + 2 H2O + Orthophosphate (R04457, EC 2.5.1.78). Catalysed by 6,7-dimethyl-8-ribityllumazine synthase: KC8_14705.
Step 7: 6,7-Dimethyl-8-(D-ribityl)lumazine => Riboflavin. 2 6,7-Dimethyl-8-(D-ribityl)lumazine <=> Riboflavin + 5-Amino-6-(1-D-ribitylamino)uracil (R00066, EC 2.5.1.9). Catalysed by riboflavin synthase: KC8_14715.
Step 8: Riboflavin => FMN. ATP + Riboflavin <=> ADP + FMN (R00549, EC 2.7.1.26). Catalysed by riboflavin kinase / FMN adenylyltransferase: KC8_11965.
Step 9: FMN => FAD. ATP + FMN <=> Diphosphate + FAD (R00161, EC 2.7.7.2). Catalysed by riboflavin kinase / FMN adenylyltransferase: KC8_11965.

[Reaction sequence 13 (genes listed for only part of it)]
Step 1: GTP => 2,5-Diamino-6-(5-phospho-D-ribosylamino)pyrimidin-4(3H)-one. Reaction R00425 (KC8_14405, KC8_14710), as in step 1 of reaction sequence 12.
Step 2: 2,5-Diamino-6-(5-phospho-D-ribosylamino)pyrimidin-4(3H)-one => Dihydroneopterin phosphate. Reaction R11072. No gene is listed for this step.
Step 3: Dihydroneopterin phosphate => 7,8-Dihydroneopterin. Reaction R04621. No gene is listed for this step.
Step 4: 7,8-Dihydroneopterin => 6-(Hydroxymethyl)-7,8-dihydropterin. 7,8-Dihydroneopterin <=> Glycolaldehyde + 6-(Hydroxymethyl)-7,8-dihydropterin (R03504, EC 4.1.2.25). Catalysed by 7,8-dihydroneopterin aldolase/epimerase/oxygenase: KC8_20010.
Step 5: 6-(Hydroxymethyl)-7,8-dihydropterin => 6-Hydroxymethyl-7,8-dihydropterin diphosphate. ATP + 6-(Hydroxymethyl)-7,8-dihydropterin <=> AMP + 6-Hydroxymethyl-7,8-dihydropterin diphosphate (R03503, EC 2.7.6.3). Catalysed by 2-amino-4-hydroxy-6-hydroxymethyldihydropteridine diphosphokinase: KC8_07455.
Step 6: From the product of step 4: 6-(Hydroxymethyl)-7,8-dihydropterin => Dihydropteroate. 6-(Hydroxymethyl)-7,8-dihydropterin + 4-Aminobenzoate <=> Dihydropteroate + H2O (R03066, EC 2.5.1.15). Catalysed by dihydropteroate synthase: KC8_17350.
Step 7: From the product of step 5: 6-Hydroxymethyl-7,8-dihydropterin diphosphate => Dihydropteroate. 6-Hydroxymethyl-7,8-dihydropterin diphosphate + 4-Aminobenzoate <=> Diphosphate + Dihydropteroate (R03067, EC 2.5.1.15). Catalysed by dihydropteroate synthase: KC8_17350.
Step 8: Dihydropteroate => Dihydrofolate. ATP + Dihydropteroate + L-Glutamate <=> ADP + Orthophosphate + Dihydrofolate (R02237, EC 6.3.2.12, 6.3.2.17). Catalysed by dihydrofolate synthase / folylpolyglutamate synthase: KC8_03510.
Step 9: Dihydrofolate <=> Tetrahydrofolate. Tetrahydrofolate + NAD+ <=> Dihydrofolate + NADH + H+ (R00936, EC 1.5.1.3). Catalysed by dihydrofolate reductase: KC8_11960. Alternatively: Tetrahydrofolate + NADP+ <=> Dihydrofolate + NADPH + H+ (R00939, EC 1.5.1.3). Catalysed by dihydrofolate reductase: KC8_11960.

The pathway described above: Biosynthesis of cofactors - Sphingomonas sp. KC8
KEGG pathway spkc01240
Class: Pathway map
